iYL1228 strain model KP9724: Unassigned
Organism: Klebsiella pneumoniae strain KP9724
18 reactions and 26 genes.

1. Trans-aconitate methyltransferase (ACONMT), EC 2.1.1.144
   Trans-Aconitate + S-Adenosyl-L-methionine -> E-3-carboxy-2-pentenedioate 6-methyl ester + S-Adenosyl-L-homocysteine  (cytosol)
   Genes: KPN_01646

2. Apolipoprotein N-acyltransferase (phosphatidylethanolamine, periplasm) (ALPATE160pp)
   Applipoprotein + Phosphatidylethanolamine (dihexadecanoyl, n-C16:0) -> 2-Acyl-sn-glycero-3-phosphoethanolamine (n-C16:0) + Lipoprotein  (periplasm)
   Genes: lpp and lnt

3. Apolipoprotein N-acyltransferase (phosphatidylglycerol, periplasm) (ALPATG160pp)
   Applipoprotein + Phosphatidylglycerol (dihexadecanoyl, n-C16:0) -> 2-Acyl-sn-glycero-3-phosphoglycerol (n-C16:0) + Lipoprotein  (periplasm)
   Genes: lpp and lnt

4. Betaine-aldehyde dehydrogenase (BETALDHx), EC 1.2.1.8
   Betaine aldehyde + H2O + NAD+ -> Glycine betaine + 2 H+ + NADH  (cytosol)
   Genes: KPN_00585

5. Betaine-aldehyde dehydrogenase (BETALDHy), EC 1.2.1.8
   Betaine aldehyde + H2O + NADP+ -> Glycine betaine + 2 H+ + NADPH  (cytosol)
   Genes: KPN_00585

6. Catalase (CAT), EC 1.11.1.21, 1.11.1.6
   2 Hydrogen peroxide -> 2 H2O + O2  (cytosol)
   Genes: katE or KPN_01819

7. Cyanide sulfurtransferase (CYANST), EC 2.8.1.1
   Hydrogen cyanide + Thiosulfate -> H+ + Sulfite + Thiocyanate  (cytosol)
   Genes: glpE

8. DsbC:glutathione thiotransferase (DSBCGT)
   Protein disulfide isomerase II (oxidized) + 2 Reduced glutathione -> Protein disulfide isomerase II (reduced) + Oxidized glutathione  (periplasm)
   Genes: dsbC

9. DsbD reductase (DSBDR)
   Fused thiol:disulfide interchange protein (oxidized) + Reduced thioredoxin -> Fused thiol:disulfide interchange protein (reduced) + Oxidized thioredoxin  (cytosol)
   Genes: (dsbD and trxA) or (dsbD and trxC)

10. DsbG:glutathione thiotransferase (DSBGGT)
   Periplasmic disulfide isomerase/thiol-disulphide oxidase (oxidized) + 2 Reduced glutathione -> Periplasmic disulfide isomerase/thiol-disulphide oxidase (reduced) + Oxidized glutathione  (periplasm)
   Genes: dsbG

11. Flavodoxin reductase (NADPH) (FLDR), EC 1.19.1.1, 1.19.1.
   Flavodoxin (oxidized) - obsolete + H+ + NADPH -> Flavodoxin (reduced) - obsolete + NADP+  (cytosol)
   Genes: (fpr and fldB) or (fpr and fldA)

12. Glutaredoxin reductase (GRXR), EC 1.8.4.2
   Glutaredoxin (oxidized) + 2 Reduced glutathione -> Glutaredoxin (reduced) + Oxidized glutathione  (cytosol)
   Genes: ydhD or grxC or grxA

13. HCO3 equilibration reaction (HCO3E), EC 4.2.1.1
   CO2 + H2O <-> H+ + Bicarbonate  (cytosol)
   Genes: KPN_02014 or yadF

14. Phosphonate hydrogenase (periplasm) (PPTHpp)
   H2O + Phosphonate -> Hydrogen + Phosphate  (periplasm)
   Genes: phoA

15. Selenophosphate synthase (SELNPS), EC 2.7.9.3
   ATP C10H12N5O13P3 + H2O + Selenide -> AMP C10H12N5O7P + Phosphate + Selenophosphate  (cytosol)
   Genes: selD

16. Superoxide dismutase (SPODM), EC 1.15.1.1
   2 H+ + 2 Superoxide anion -> Hydrogen peroxide + O2  (cytosol)
   Genes: sodA or sodB

17. Superoxide dismutase (SPODMpp), EC 1.15.1.1
   2 H+ + 2 Superoxide anion -> Hydrogen peroxide + O2  (periplasm)
   Genes: sodC

18. Hydrogen peroxide reductase (thioredoxin) (THIORDXi), EC 1.11.1.15, 1.11.1.16
   Hydrogen peroxide + Reduced thioredoxin -> 2 H2O + Oxidized thioredoxin  (cytosol)
   Genes: (bcp and trxC) or (bcp and trxA)